One subsystem of iCN718 strain model 1100841.3, a genome-scale metabolic model of Acinetobacter baumannii strain 1100841.3: 5 reactions and 8 genes.

1. Alanyl aminopeptidase (cys-gly), EC 3.4.11.1, 3.4.11.2, 3.4.11.23
   Cys Gly C5H10N2O3S + H2O -> L-Cysteine + Glycine  (cytosol)
   Genes: ABAYE3540 or ABAYE1469 or ABAYE1209

2. Gamma-glutamylcysteine synthetase, EC 6.3.2.2
   ATP C10H12N5O13P3 + L-Cysteine + L-Glutamate <-> ADP C10H12N5O10P2 + Gamma-L-Glutamyl-L-cysteine + H+ + Phosphate  (cytosol)
   Genes: ABAYE0116

3. Glutathione synthetase, EC 6.3.2.3
   ATP C10H12N5O13P3 + Gamma-L-Glutamyl-L-cysteine + Glycine <-> ADP C10H12N5O10P2 + Reduced glutathione + H+ + Phosphate  (cytosol)
   Genes: ABAYE0147

4. Glutathione peridoxase, EC 1.11.1.9
   2 Reduced glutathione + Hydrogen peroxide <-> Oxidized glutathione + 2 H2O  (cytosol)
   Genes: ABAYE2184 or ABAYE3713

5. Glutathione hydralase (periplasmic), EC 3.4.19, 3.4.19.13
   Reduced glutathione + H2O -> Cys Gly C5H10N2O3S + L-Glutamate  (cytosol)
   Genes: ABAYE2905

Genes: ABAYE3540, ABAYE1469, ABAYE1209, ABAYE2184, ABAYE3713, ABAYE2905, ABAYE0116, ABAYE0147

Subsystem: Glutathione metabolism